Fatty acid synthesis in Bacillus cereus ISP3191
Subsystem of AGORA2 Bacillus cereus ISP3191, a genome-scale metabolic model of Bacillus cereus ISP3191, version 2.01. It holds 128 reactions and 37 genes.

- 2-methylpropionyl-ACP,isobutyryl-ACP + H+ + Malonyl-[acyl-carrier protein] => 4-methyl-3-oxo-pentanoyl-ACP + acyl carrier protein + CO2 in the cytosol. 2-methylpropionyl-ACPmalonyl-[acyl-carrier-protein] C-acyltransferase (decarboxylating) (EC 2.3.1.41), encoded by IGW_RS18385 and (IGW_RS15375 or IGW_RS18390).
- 4-methyl-3-oxo-pentanoyl-ACP + H+ + NADPH <=> 4-methyl-3-hydroxy-pentanoyl-ACP + NADP+ in the cytosol. 4-methyl-3-oxo-pentanoyl-ACPNADP+ oxidoreductase (EC 1.1.1.100), encoded by IGW_RS08760 or IGW_RS23305 or IGW_RS01365 or IGW_RS07060 or IGW_RS04435 or IGW_RS14810 or IGW_RS12850 or IGW_RS05285.
- 3-methylbutanoyl-ACP,isovaleryl-ACP + H+ + Malonyl-[acyl-carrier protein] => 5-methyl-3-oxo-hexanoyl-ACP + acyl carrier protein + CO2 in the cytosol. 3-methylbutanoyl-ACPmalonyl-[acyl-carrier-protein] C-acyltransferase (decarboxylating) (EC 2.3.1.41), encoded by (IGW_RS18390 or IGW_RS15375) and IGW_RS18385.
- 5-methyl-3-oxo-hexanoyl-ACP + H+ + NADPH <=> 5-methyl-3-hydroxy-hexanoyl-ACP + NADP+ in the cytosol. 5-methyl-3-oxo-hexanoyl-ACPNADP+ oxidoreductase (EC 1.1.1.100), encoded by IGW_RS14810 or IGW_RS05285 or IGW_RS12850 or IGW_RS01365 or IGW_RS07060 or IGW_RS23305 or IGW_RS08760 or IGW_RS04435.
- 5-methyl-3-hydroxy-hexanoyl-ACP => 5-methyl-trans-hex-2-enoyl-ACP + H2O in the cytosol. 5-methyl-3-hydroxy-hexanoyl-ACP hydro-lyase (EC 4.2.1.59), no gene assigned.
- 5-methyl-trans-hex-2-enoyl-ACP + H+ + NADH => 5-methyl-hexanoyl-ACP + NAD+ in the cytosol. 5-methyl-trans-hex-2-enoyl-ACPNAD+ oxidoreductase (A-specific) (EC 1.3.1.9), encoded by IGW_RS18170.
- 5-methyl-hexanoyl-ACP + H+ + Malonyl-[acyl-carrier protein] => 7-methyl-3-oxo-octanoyl-ACP + acyl carrier protein + CO2 in the cytosol. 5-methyl-hexanoyl-ACPmalonyl-[acyl-carrier-protein] C-acyltransferase (decarboxylating) (EC 2.3.1.41), encoded by IGW_RS18385 and (IGW_RS15375 or IGW_RS18390).
- 7-methyl-3-oxo-octanoyl-ACP + H+ + NADPH <=> 7-methyl-3-hydroxy-octanoyl-ACP + NADP+ in the cytosol. 7-methyl-3-oxo-octanoyl-ACPNADP+ oxidoreductase (EC 1.1.1.100), encoded by IGW_RS23305 or IGW_RS08760 or IGW_RS07060 or IGW_RS01365 or IGW_RS04435 or IGW_RS14810 or IGW_RS12850 or IGW_RS05285.
- 7-methyl-3-hydroxy-octanoyl-ACP => 7-methyl-trans-oct-2-enoyl-ACP + H2O in the cytosol. 7-methyl-3-hydroxy-octanoyl-ACP hydro-lyase (EC 4.2.1.59), no gene assigned.
- 7-methyl-trans-oct-2-enoyl-ACP + H+ + NADH => 7-methyl-octanoyl-ACP + NAD+ in the cytosol. 7-methyl-trans-oct-2-enoyl-ACPNAD+ oxidoreductase (A-specific) (EC 1.3.1.9), encoded by IGW_RS18170.
- 7-methyl-octanoyl-ACP + H+ + Malonyl-[acyl-carrier protein] => 9-methyl-3-oxo-decanoyl-ACP + acyl carrier protein + CO2 in the cytosol. 7-methyl-octanoyl-ACPmalonyl-[acyl-carrier-protein] C-acyltransferase (decarboxylating) (EC 2.3.1.41), encoded by IGW_RS18385 and (IGW_RS15375 or IGW_RS18390).
- 9-methyl-3-oxo-decanoyl-ACP + H+ + NADPH <=> 9-methyl-3-hydroxy-decanoyl-ACP + NADP+ in the cytosol. 9-methyl-3-oxo-decanoyl-ACPNADP+ oxidoreductase (EC 1.1.1.100), encoded by IGW_RS14810 or IGW_RS12850 or IGW_RS05285 or IGW_RS08760 or IGW_RS23305 or IGW_RS01365 or IGW_RS07060 or IGW_RS04435.
- 9-methyl-3-hydroxy-decanoyl-ACP => 9-methyl-trans-dec-2-enoyl-ACP + H2O in the cytosol. 9-methyl-3-hydroxy-decanoyl-ACP hydro-lyase (EC 4.2.1.59), no gene assigned.
- 9-methyl-trans-dec-2-enoyl-ACP + H+ + NADH => 9-methyl-decanoyl-ACP + NAD+ in the cytosol. 9-methyl-trans-dec-2-enoyl-ACPNAD+ oxidoreductase (A-specific) (EC 1.3.1.9), encoded by IGW_RS18170.
- 9-methyl-decanoyl-ACP + H+ + Malonyl-[acyl-carrier protein] => 11-methyl-3-oxo-dodecanoyl-ACP + acyl carrier protein + CO2 in the cytosol. 9-methyl-decanoyl-ACPmalonyl-[acyl-carrier-protein] C-acyltransferase (decarboxylating) (EC 2.3.1.41), encoded by (IGW_RS15375 or IGW_RS18390) and IGW_RS18385.
- 11-methyl-3-oxo-dodecanoyl-ACP + H+ + NADPH <=> 11-methyl-3-hydroxy-dodecanoyl-ACP + NADP+ in the cytosol. 11-methyl-3-oxo-dodecanoyl-ACPNADP+ oxidoreductase (EC 1.1.1.100), encoded by IGW_RS04435 or IGW_RS01365 or IGW_RS07060 or IGW_RS08760 or IGW_RS23305 or IGW_RS05285 or IGW_RS12850 or IGW_RS14810.
- 11-methyl-3-hydroxy-dodecanoyl-ACP => 11-methyl-trans-dodec-2-enoyl-ACP + H2O in the cytosol. 11-methyl-3-hydroxy-dodecanoyl-ACP hydro-lyase (EC 4.2.1.59), no gene assigned.
- 11-methyl-trans-dodec-2-enoyl-ACP + H+ + NADH => 11-methyl-dodecanoyl-ACP + NAD+ in the cytosol. 11-methyl-trans-dodec-2-enoyl-ACPNAD+ oxidoreductase (A-specific) (EC 1.3.1.9), encoded by IGW_RS18170.
- 11-methyl-dodecanoyl-ACP + H+ + Malonyl-[acyl-carrier protein] => 13-methyl-3-oxo-tetra-decanoyl-ACP + acyl carrier protein + CO2 in the cytosol. 11-methyl-dodecanoyl-ACPmalonyl-[acyl-carrier-protein] C-acyltransferase (decarboxylating) (EC 2.3.1.41), encoded by (IGW_RS18390 or IGW_RS15375) and IGW_RS18385.
- 13-methyl-3-oxo-tetra-decanoyl-ACP + H+ + NADPH <=> 13-methyl-3-hydroxy-tetra-decanoyl-ACP + NADP+ in the cytosol. 13-methyl-3-oxo-tetra-decanoyl-ACPNADP+ oxidoreductase (EC 1.1.1.100), encoded by IGW_RS04435 or IGW_RS01365 or IGW_RS07060 or IGW_RS08760 or IGW_RS23305 or IGW_RS05285 or IGW_RS12850 or IGW_RS14810.
- 13-methyl-3-hydroxy-tetra-decanoyl-ACP => 13-methyl-trans-tetra-dec-2-enoyl-ACP + H2O in the cytosol. 13-methyl-3-hydroxy-tetra-decanoyl-ACP hydro-lyase (EC 4.2.1.59), no gene assigned.
- 13-methyl-trans-tetra-dec-2-enoyl-ACP + H+ + NADH => 13-methyl-tetra-decanoyl-ACP + NAD+ in the cytosol. 13-methyl-trans-tetra-dec-2-enoyl-ACPNAD+ oxidoreductase (A-specific) (EC 1.3.1.9), encoded by IGW_RS18170.
- 13-methyl-tetra-decanoyl-ACP + H+ + Malonyl-[acyl-carrier protein] => 15-methyl-3-oxo-hexa-decanoyl-ACP + acyl carrier protein + CO2 in the cytosol. 13-methyl-tetra-decanoyl-ACPmalonyl-[acyl-carrier-protein] C-acyltransferase (decarboxylating) (EC 2.3.1.41), encoded by IGW_RS18385 and (IGW_RS18390 or IGW_RS15375).
- 15-methyl-3-oxo-hexa-decanoyl-ACP + H+ + NADPH <=> 15-methyl-3-hydroxy-hexa-decanoyl-ACP + NADP+ in the cytosol. 15-methyl-3-oxo-hexa-decanoyl-ACPNADP+ oxidoreductase (EC 1.1.1.100), encoded by IGW_RS04435 or IGW_RS08760 or IGW_RS23305 or IGW_RS07060 or IGW_RS01365 or IGW_RS12850 or IGW_RS05285 or IGW_RS14810.
- 15-methyl-3-hydroxy-hexa-decanoyl-ACP => 15-methyl-trans-hexa-dec-2-enoyl-ACP + H2O in the cytosol. 15-methyl-3-hydroxy-hexa-decanoyl-ACP hydro-lyase (EC 4.2.1.59), no gene assigned.
- 15-methyl-trans-hexa-dec-2-enoyl-ACP + H+ + NADH => 15-methyl-hexa-decanoyl-ACP + NAD+ in the cytosol. 15-methyl-trans-hexa-dec-2-enoyl-ACPNAD+ oxidoreductase (A-specific) (EC 1.3.1.9), encoded by IGW_RS18170.
- 2-methylbutanoyl-ACP,2-methylbutyryl-ACP + H+ + Malonyl-[acyl-carrier protein] => 4-methyl-3-oxo-hexanoyl-ACP + acyl carrier protein + CO2 in the cytosol. 4-methyl-3-oxo-hexanoyl-ACPmalonyl-[acyl-carrier-protein] C-acyltransferase (decarboxylating) (EC 2.3.1.41), encoded by IGW_RS18385 and (IGW_RS15375 or IGW_RS18390).
- 4-methyl-3-oxo-hexanoyl-ACP + H+ + NADPH <=> 4-methyl-3-hydroxy-hexanoyl-ACP + NADP+ in the cytosol. 4-methyl-3-oxo-hexanoyl-ACPNADP+ oxidoreductase (EC 1.1.1.100), encoded by IGW_RS05285 or IGW_RS12850 or IGW_RS14810 or IGW_RS04435 or IGW_RS23305 or IGW_RS08760 or IGW_RS01365 or IGW_RS07060.
- 4-methyl-3-hydroxy-hexanoyl-ACP => 4-methyl-trans-hex-2-enoyl-ACP + H2O in the cytosol. 4-methyl-3-hydroxy-hexanoyl-ACP hydro-lyase (EC 4.2.1.59), no gene assigned.
- 4-methyl-trans-hex-2-enoyl-ACP + H+ + NADH => 4-methyl-hexanoyl-ACP + NAD+ in the cytosol. 4-methyl-trans-hex-2-enoyl-ACPNAD+ oxidoreductase (A-specific) (EC 1.3.1.9), encoded by IGW_RS18170.
- 4-methyl-hexanoyl-ACP + H+ + Malonyl-[acyl-carrier protein] => 6-methyl-3-oxo-octanoyl-ACP + acyl carrier protein + CO2 in the cytosol. 4-methyl-hexanoyl-ACPmalonyl-[acyl-carrier-protein] C-acyltransferase (decarboxylating) (EC 2.3.1.41), encoded by IGW_RS18385 and (IGW_RS18390 or IGW_RS15375).
- 6-methyl-3-oxo-octanoyl-ACP + H+ + NADPH <=> 6-methyl-3-hydroxy-octanoyl-ACP + NADP+ in the cytosol. 6-methyl-3-oxo-octanoyl-ACPNADP+ oxidoreductase (EC 1.1.1.100), encoded by IGW_RS14810 or IGW_RS12850 or IGW_RS05285 or IGW_RS01365 or IGW_RS07060 or IGW_RS23305 or IGW_RS08760 or IGW_RS04435.
- 6-methyl-3-hydroxy-octanoyl-ACP => 6-methyl-trans-oct-2-enoyl-ACP + H2O in the cytosol. 6-methyl-3-hydroxy-octanoyl-ACP hydro-lyase (EC 4.2.1.59), no gene assigned.
- 6-methyl-trans-oct-2-enoyl-ACP + H+ + NADH => 6-methyl-octanoyl-ACP + NAD+ in the cytosol. 6-methyl-trans-oct-2-enoyl-ACPNAD+ oxidoreductase (A-specific) (EC 1.3.1.9), encoded by IGW_RS18170.
- 6-methyl-octanoyl-ACP + H+ + Malonyl-[acyl-carrier protein] => 8-methyl-3-oxo-decanoyl-ACP + acyl carrier protein + CO2 in the cytosol. 6-methyl-octanoyl-ACPmalonyl-[acyl-carrier-protein] C-acyltransferase (decarboxylating) (EC 2.3.1.41), encoded by (IGW_RS15375 or IGW_RS18390) and IGW_RS18385.
- 8-methyl-3-oxo-decanoyl-ACP + H+ + NADPH <=> 8-methyl-3-hydroxy-decanoyl-ACP + NADP+ in the cytosol. 8-methyl-3-oxo-decanoyl-ACPNADP+ oxidoreductase (EC 1.1.1.100), encoded by IGW_RS05285 or IGW_RS12850 or IGW_RS14810 or IGW_RS04435 or IGW_RS08760 or IGW_RS23305 or IGW_RS01365 or IGW_RS07060.
- 8-methyl-3-hydroxy-decanoyl-ACP => 8-methyl-trans-dec-2-enoyl-ACP + H2O in the cytosol. 8-methyl-3-hydroxy-decanoyl-ACP hydro-lyase (EC 4.2.1.59), no gene assigned.
- 8-methyl-trans-dec-2-enoyl-ACP + H+ + NADH => 8-methyl-decanoyl-ACP + NAD+ in the cytosol. 8-methyl-trans-dec-2-enoyl-ACPNAD+ oxidoreductase (A-specific) (EC 1.3.1.9), encoded by IGW_RS18170.
- 8-methyl-decanoyl-ACP + H+ + Malonyl-[acyl-carrier protein] => 10-methyl-3-oxo-dodecanoyl-ACP + acyl carrier protein + CO2 in the cytosol. 8-methyl-decanoyl-ACPmalonyl-[acyl-carrier-protein] C-acyltransferase (decarboxylating) (EC 2.3.1.41), encoded by IGW_RS18385 and (IGW_RS15375 or IGW_RS18390).
- 10-methyl-3-oxo-dodecanoyl-ACP + H+ + NADPH <=> 10-methyl-3-hydroxy-dodecanoyl-ACP + NADP+ in the cytosol. 10-methyl-3-oxo-dodecanoyl-ACPNADP+ oxidoreductase (EC 1.1.1.100), encoded by IGW_RS08760 or IGW_RS23305 or IGW_RS01365 or IGW_RS07060 or IGW_RS04435 or IGW_RS14810 or IGW_RS05285 or IGW_RS12850.
- 10-methyl-3-hydroxy-dodecanoyl-ACP => 10-methyl-trans-dodec-2-enoyl-ACP + H2O in the cytosol. 10-methyl-3-hydroxy-dodecanoyl-ACP hydro-lyase (EC 4.2.1.59), no gene assigned.
- 10-methyl-trans-dodec-2-enoyl-ACP + H+ + NADH => 10-methyl-dodecanoyl-ACP + NAD+ in the cytosol. 10-methyl-trans-dodec-2-enoyl-ACPNAD+ oxidoreductase (A-specific) (EC 1.3.1.9), encoded by IGW_RS18170.
- 10-methyl-dodecanoyl-ACP + H+ + Malonyl-[acyl-carrier protein] => 12-methyl-3-oxo-tetra-decanoyl-ACP + acyl carrier protein + CO2 in the cytosol. 10-methyl-dodecanoyl-ACPmalonyl-[acyl-carrier-protein] C-acyltransferase (decarboxylating) (EC 2.3.1.41), encoded by (IGW_RS18390 or IGW_RS15375) and IGW_RS18385.
- 12-methyl-3-oxo-tetra-decanoyl-ACP + H+ + NADPH <=> 12-methyl-3-hydroxy-tetra-decanoyl-ACP + NADP+ in the cytosol. 12-methyl-3-oxo-tetra-decanoyl-ACPNADP+ oxidoreductase (EC 1.1.1.100), encoded by IGW_RS12850 or IGW_RS05285 or IGW_RS14810 or IGW_RS04435 or IGW_RS23305 or IGW_RS08760 or IGW_RS07060 or IGW_RS01365.
- 12-methyl-3-hydroxy-tetra-decanoyl-ACP => 12-methyl-trans-tetra-dec-2-enoyl-ACP + H2O in the cytosol. 12-methyl-3-hydroxy-tetra-decanoyl-ACP hydro-lyase (EC 4.2.1.59), no gene assigned.
- 12-methyl-trans-tetra-dec-2-enoyl-ACP + H+ + NADH => 12-methyl-tetra-decanoyl-ACP + NAD+ in the cytosol. 12-methyl-trans-tetra-dec-2-enoyl-ACPNAD+ oxidoreductase (A-specific) (EC 1.3.1.9), encoded by IGW_RS18170.
- 12-methyl-tetra-decanoyl-ACP + H+ + Malonyl-[acyl-carrier protein] => 14-methyl-3-oxo-hexa-decanoyl-ACP + acyl carrier protein + CO2 in the cytosol. 12-methyl-tetra-decanoyl-ACPmalonyl-[acyl-carrier-protein] C-acyltransferase (decarboxylating) (EC 2.3.1.41), encoded by (IGW_RS15375 or IGW_RS18390) and IGW_RS18385.
- 14-methyl-3-oxo-hexa-decanoyl-ACP + H+ + NADPH <=> 14-methyl-3-hydroxy-hexa-decanoyl-ACP + NADP+ in the cytosol. 14-methyl-3-oxo-hexa-decanoyl-ACPNADP+ oxidoreductase (EC 1.1.1.100), encoded by IGW_RS23305 or IGW_RS08760 or IGW_RS07060 or IGW_RS01365 or IGW_RS04435 or IGW_RS14810 or IGW_RS05285 or IGW_RS12850.
- 14-methyl-3-hydroxy-hexa-decanoyl-ACP => 14-methyl-trans-hexa-dec-2-enoyl-ACP + H2O in the cytosol. 14-methyl-3-hydroxy-hexa-decanoyl-ACP hydro-lyase (EC 4.2.1.59), no gene assigned.
- 14-methyl-trans-hexa-dec-2-enoyl-ACP + H+ + NADH => 14-methyl-hexa-decanoyl-ACP + NAD+ in the cytosol. 14-methyl-trans-hexa-dec-2-enoyl-ACPNAD+ oxidoreductase (A-specific) (EC 1.3.1.9), encoded by IGW_RS18170.
- 10-methyl-trans-undec-2-enoyl-ACP + H+ + NADH => 10-methyl-undecanoyl-ACP + NAD+ in the cytosol. 10-methyl-trans-undec-2-enoyl-ACPNAD+ oxidoreductase (A-specific) (EC 1.3.1.9), encoded by IGW_RS18170.
- 10-methyl-undecanoyl-ACP + H+ + Malonyl-[acyl-carrier protein] => 12-methyl-3-oxo-tridecanoyl-ACP + acyl carrier protein + CO2 in the cytosol. 10-methyl-undecanoyl-ACPmalonyl-[acyl-carrier-protein] C-acyltransferase (decarboxylating) (EC 2.3.1.41), encoded by IGW_RS18385 and (IGW_RS15375 or IGW_RS18390).
- 12-methyl-3-oxo-tridecanoyl-ACP + H+ + NADPH <=> 12-methyl-3-hydroxy-tridecanoyl-ACP + NADP+ in the cytosol. 12-methyl-3-oxo-tridecanoyl-ACPNADP+ oxidoreductase (EC 1.1.1.100), encoded by IGW_RS04435 or IGW_RS23305 or IGW_RS08760 or IGW_RS01365 or IGW_RS07060 or IGW_RS05285 or IGW_RS12850 or IGW_RS14810.
- 12-methyl-trans-tridec-2-enoyl-ACP + H+ + NADH => 12-methyl-tridecanoyl-ACP + NAD+ in the cytosol. 12-methyl-trans-tridec-2-enoyl-ACPNAD+ oxidoreductase (A-specific) (EC 1.3.1.9), encoded by IGW_RS18170.
- 12-methyl-tridecanoyl-ACP + H+ + Malonyl-[acyl-carrier protein] => 14-methyl-3-oxo-pentadecanoyl-ACP + acyl carrier protein + CO2 in the cytosol. 12-methyl-tridecanoyl-ACPmalonyl-[acyl-carrier-protein] C-acyltransferase (decarboxylating) (EC 2.3.1.41), encoded by IGW_RS18385 and (IGW_RS18390 or IGW_RS15375).
- 14-methyl-3-oxo-pentadecanoyl-ACP + H+ + NADPH <=> 14-methyl-3-hydroxy-pentadecanoyl-ACP + NADP+ in the cytosol. 14-methyl-3-oxo-pentadecanoyl-ACPNADP+ oxidoreductase (EC 1.1.1.100), encoded by IGW_RS04435 or IGW_RS01365 or IGW_RS07060 or IGW_RS08760 or IGW_RS23305 or IGW_RS05285 or IGW_RS12850 or IGW_RS14810.
- 14-methyl-trans-pentadec-2-enoyl-ACP + H+ + NADH => 14-methyl-pentadecanoyl-ACP + NAD+ in the cytosol. 14-methyl-trans-pentadec-2-enoyl-ACPNAD+ oxidoreductase (A-specific) (EC 1.3.1.9), encoded by IGW_RS18170.
- 4-methyl-trans-pent-2-enoyl-ACP + H+ + NADH => 4-methyl-pentanoyl-ACP + NAD+ in the cytosol. 4-methyl-trans-pent-2-enoyl-ACPNAD+ oxidoreductase (A-specific) (EC 1.3.1.9), encoded by IGW_RS18170.
- 4-methyl-pentanoyl-ACP + H+ + Malonyl-[acyl-carrier protein] => 6-methyl-3-oxo-heptanoyl-ACP + acyl carrier protein + CO2 in the cytosol. 4-methyl-pentanoyl-ACPmalonyl-[acyl-carrier-protein] C-acyltransferase (decarboxylating) (EC 2.3.1.41), encoded by IGW_RS18385 and (IGW_RS18390 or IGW_RS15375).
- 6-methyl-3-oxo-heptanoyl-ACP + H+ + NADPH <=> 6-methyl-3-hydroxy-heptanoyl-ACP + NADP+ in the cytosol. 6-methyl-3-oxo-heptanoyl-ACPNADP+ oxidoreductase (EC 1.1.1.100), encoded by IGW_RS12850 or IGW_RS05285 or IGW_RS14810 or IGW_RS04435 or IGW_RS01365 or IGW_RS07060 or IGW_RS08760 or IGW_RS23305.
- 6-methyl-trans-hept-2-enoyl-ACP + H+ + NADH => 6-methyl-heptanoyl-ACP + NAD+ in the cytosol. 6-methyl-trans-hept-2-enoyl-ACPNAD+ oxidoreductase (A-specific) (EC 1.3.1.9), encoded by IGW_RS18170.
- 6-methyl-heptanoyl-ACP + H+ + Malonyl-[acyl-carrier protein] => 8-methyl-3-oxo-nonanoyl-ACP + acyl carrier protein + CO2 in the cytosol. 6-methyl-heptanoyl-ACPmalonyl-[acyl-carrier-protein] C-acyltransferase (decarboxylating) (EC 2.3.1.41), encoded by (IGW_RS18390 or IGW_RS15375) and IGW_RS18385.
- 8-methyl-3-oxo-nonanoyl-ACP + H+ + NADPH <=> 8-methyl-3-hydroxy-nonanoyl-ACP + NADP+ in the cytosol. 8-methyl-3-oxo-nonanoyl-ACPNADP+ oxidoreductase (EC 1.1.1.100), encoded by IGW_RS04435 or IGW_RS08760 or IGW_RS23305 or IGW_RS01365 or IGW_RS07060 or IGW_RS12850 or IGW_RS05285 or IGW_RS14810.
- 8-methyl-trans-non-2-enoyl-ACP + H+ + NADH => 8-methyl-nonanoyl-ACP + NAD+ in the cytosol. 8-methyl-trans-non-2-enoyl-ACPNAD+ oxidoreductase (A-specific) (EC 1.3.1.9), encoded by IGW_RS18170.
- 8-methyl-nonanoyl-ACP + H+ + Malonyl-[acyl-carrier protein] => 10-methyl-3-oxo-undecanoyl-ACP + acyl carrier protein + CO2 in the cytosol. 8-methyl-nonanoyl-ACPmalonyl-[acyl-carrier-protein] C-acyltransferase (decarboxylating) (EC 2.3.1.41), encoded by (IGW_RS15375 or IGW_RS18390) and IGW_RS18385.
- 10-methyl-3-oxo-undecanoyl-ACP + H+ + NADPH <=> 10-methyl-3-hydroxy-undecanoyl-ACP + NADP+ in the cytosol. 10-methyl-3-oxo-undecanoyl-ACPNADP+ oxidoreductase (EC 1.1.1.100), encoded by IGW_RS05285 or IGW_RS12850 or IGW_RS14810 or IGW_RS04435 or IGW_RS01365 or IGW_RS07060 or IGW_RS08760 or IGW_RS23305.
- 2-Methylprop-2-enoyl-CoA + H2O => (S)-3-Hydroxyisobutyryl-CoA in the cytosol. 3-hydroxyacyl-CoA dehydratase (3-hydroxyisobutyryl-CoA) (EC 4.2.1.17), encoded by WP_000025004.1 or WP_000454175.1 or WP_000911293.1 or WP_000939802.1 or IGW_RS01880 or WP_000787369.1 or WP_000914178.1 or WP_000445570.1.
- (R)-3-hydroxybutanoyl-CoA(4-) <=> crotonoyl-CoA(4-) + H2O in the cytosol. 3-hydroxyacyl-CoA ((R)-3-hydroxybutanoyl-CoA) (EC 4.2.1.55), encoded by IGW_RS19755 or IGW_RS17695 or WP_001067916.1.
- (S)-3-hydroxybutanoyl-CoA(4-) <=> crotonoyl-CoA(4-) + H2O in the cytosol. 3-hydroxyacyl-CoA dehydratase (3-hydroxybutanoyl-CoA) (EC 4.2.1.17), encoded by WP_000445570.1 or WP_000454175.1 or WP_000911293.1 or WP_000025004.1 or WP_000914178.1 or WP_000787369.1 or IGW_RS01880 or WP_000939802.1.
- 2-methylcrotonoyl-CoA(4-) + H2O <=> (2S,3S)-3-hydroxy-2-methylbutanoyl-CoA(4-) in the cytosol. 2-Methylprop-2-enoyl-CoA (2-Methylbut-2-enoyl-CoA) (EC 4.2.1.17), encoded by (WP_000445570.1 or WP_000025004.1 or WP_000911293.1 or WP_000454175.1 or WP_000787369.1 or WP_000914178.1 or WP_000939802.1 or IGW_RS01880) or IGW_RS26550.
- (2S,3S)-3-hydroxy-2-methylbutanoyl-CoA(4-) + NAD+ <=> 2-methylacetoacetyl-CoA(4-) + H+ + NADH in the cytosol. 3-hydroxyacyl-CoA dehydrogenase (2-Methylacetoacetyl-CoA) (EC 1.1.1.35), encoded by (IGW_RS26550 and (IGW_RS26550 or WP_000486382.1)) or (IGW_RS26550 or WP_000486382.1).
- ATP + CoA + tetradecanoate (n-C14:0) => AMP + Diphosphate + Tetradecanoyl-CoA (n-C14:0CoA) in the cytosol. Fatty-Acid- Coenzyme A Ligase (Tetradecanoate) (EC 6.2.1.3), encoded by IGW_RS07670 or IGW_RS01870 or IGW_RS09840 or IGW_RS06685 or WP_000281996.1 or WP_001055179.1 or WP_000414737.1 or WP_000980183.1 or IGW_RS19835 or IGW_RS18765.
- ATP + CoA + Hexadecanoate (n-C16:0) => AMP + Palmitoyl-CoA (n-C16:0CoA) + Diphosphate in the cytosol. C160 Fatty Acid Activation (EC 6.2.1.3), encoded by (IGW_RS06685 or IGW_RS09840 or IGW_RS01870 or IGW_RS07670 or IGW_RS18765 or IGW_RS19835 or WP_000980183.1 or WP_000281996.1 or WP_000414737.1 or WP_001055179.1) or IGW_RS11765.
- ATP + CoA + Hexadecenoate (n-C16:1) <=> AMP + Hexadecenoyl-CoA (n-C16:1CoA) + Diphosphate in the cytosol. Fatty-Acid- Coenzyme A Ligase (Hexadecenoate), encoded by IGW_RS06685 or IGW_RS01870 or IGW_RS09840 or IGW_RS07670 or IGW_RS18765 or WP_000980183.1 or IGW_RS19835 or WP_000281996.1 or WP_000414737.1 or WP_001055179.1.
- ATP + CoA + octadecanoate (n-C18:0) => AMP + Diphosphate + Stearoyl-CoA (n-C18:0CoA) in the cytosol. C180 Fatty Acid Activation (EC 6.2.1.3), encoded by WP_000281996.1 or WP_001055179.1 or WP_000414737.1 or IGW_RS18765 or WP_000980183.1 or IGW_RS19835 or IGW_RS01870 or IGW_RS09840 or IGW_RS07670 or IGW_RS06685.
- ATP + CoA + octadecenoate (n-C18:1) => AMP + Octadecenoyl-CoA (n-C18:1CoA) + Diphosphate in the cytosol. C181 Fatty Acid Activation (EC 6.2.1.3), encoded by IGW_RS18765 or WP_000980183.1 or IGW_RS19835 or WP_000281996.1 or WP_001055179.1 or WP_000414737.1 or IGW_RS06685 or IGW_RS01870 or IGW_RS09840 or IGW_RS07670.
- ATP + CoA + Fatty acid (Anteiso-C15:0) <=> fa4coa,Anteiso-C15:0 CoA Anteisopentadecanoyl-CoA + AMP + Diphosphate in the cytosol. fatty-acid--CoA ligase (ANTEISO15) (EC 6.2.1.3), encoded by IGW_RS18765 or IGW_RS19835 or WP_000980183.1 or WP_000281996.1 or WP_001055179.1 or WP_000414737.1 or IGW_RS06685 or IGW_RS09840 or IGW_RS01870 or IGW_RS07670.
- ATP + CoA + Fatty acid (Anteiso-C17:0) <=> fa12coa,Anteiso-C17:0 CoA Anteisoheptadecanoyl-CoA + AMP + Diphosphate in the cytosol. fatty-acid--CoA ligase (ANTEISO17) (EC 6.2.1.3), encoded by IGW_RS19835 or WP_000980183.1 or IGW_RS18765 or WP_001055179.1 or WP_000281996.1 or WP_000414737.1 or IGW_RS06685 or IGW_RS07670 or IGW_RS09840 or IGW_RS01870.
- ATP + CoA + Fatty acid (Iso-C14:0) <=> AMP + fa1coa,Iso-C14:0 CoA Isotetradecanoyl-CoA + Diphosphate in the cytosol. fatty-acid--CoA ligase (ISO14) (EC 6.2.1.3), encoded by IGW_RS01870 or IGW_RS09840 or IGW_RS07670 or IGW_RS06685 or WP_000281996.1 or WP_001055179.1 or WP_000414737.1 or IGW_RS18765 or WP_000980183.1 or IGW_RS19835.
- ATP + CoA + Fatty acid (Iso-C15:0) <=> AMP + fa3coa,Iso-C15:0 CoA Isopentadecanoyl-CoA + Diphosphate in the cytosol. fatty-acid--CoA ligase (ISO15) (EC 6.2.1.3), encoded by IGW_RS06685 or IGW_RS09840 or IGW_RS01870 or IGW_RS07670 or IGW_RS18765 or IGW_RS19835 or WP_000980183.1 or WP_001055179.1 or WP_000281996.1 or WP_000414737.1.
- ATP + CoA + Fatty acid (iso-C16:0) <=> AMP + fa6coa,Iso-C16:0 CoA Isohexadecanoyl-CoA + Diphosphate in the cytosol. fatty-acid--CoA ligase (ISO16) (EC 6.2.1.3), encoded by IGW_RS01870 or IGW_RS09840 or IGW_RS07670 or IGW_RS06685 or WP_000281996.1 or WP_000414737.1 or WP_001055179.1 or IGW_RS18765 or WP_000980183.1 or IGW_RS19835.
- ATP + CoA + Fatty acid (Iso-C17:0) <=> AMP + fa11coa, Iso-C17:0 CoA Isoheptadecanoyl-CoA + Diphosphate in the cytosol. fatty-acid--CoA ligase (ISO17) (EC 6.2.1.3), encoded by IGW_RS18765 or WP_000980183.1 or IGW_RS19835 or WP_000414737.1 or WP_000281996.1 or WP_001055179.1 or IGW_RS06685 or IGW_RS01870 or IGW_RS09840 or IGW_RS07670.
- Acetoacetyl-CoA + H+ + NADH <=> (S)-3-hydroxybutanoyl-CoA(4-) + NAD+ in the cytosol. 3-hydroxyacyl-CoA dehydrogenase (acetoacetyl-CoA) (EC 1.1.1.35), encoded by (IGW_RS26550 and (IGW_RS26550 or WP_000486382.1)) or (WP_000486382.1 or IGW_RS26550).
- 3-Oxohexanoyl-CoA + H+ + NADH <=> (S)-3-Hydroxyhexanoyl-CoA + NAD+ in the cytosol. 3-hydroxyacyl-CoA dehydrogenase (3-oxohexanoyl-CoA) (EC 1.1.1.35), encoded by ((IGW_RS26550 or WP_000486382.1) and IGW_RS26550) or (WP_000486382.1 or IGW_RS26550).
- 3-Oxooctanoyl-CoA + H+ + NADH <=> (S)-3-Hydroxyoctanoyl-CoA + NAD+ in the cytosol. 3-hydroxyacyl-CoA dehydrogenase (3-oxooctanoyl-CoA) (EC 1.1.1.35), encoded by (IGW_RS26550 and (WP_000486382.1 or IGW_RS26550)) or (IGW_RS26550 or WP_000486382.1).
- (S)-3-Hydroxyoctanoyl-CoA <=> H2O + trans-Oct-2-enoyl-CoA in the cytosol. 3-hydroxyacyl-CoA dehydratase (3-hydroxyoctanoyl-CoA) (EC 4.2.1.17), encoded by WP_000445570.1 or WP_000939802.1 or IGW_RS01880 or WP_000787369.1 or WP_000914178.1 or WP_000025004.1 or WP_000454175.1 or WP_000911293.1.
- 3-Oxodecanoyl-CoA + H+ + NADH <=> (S)-3-Hydroxydecanoyl-CoA + NAD+ in the cytosol. 3-hydroxyacyl-CoA dehydrogenase (3-oxodecanoyl-CoA) (EC 1.1.1.35), encoded by (IGW_RS26550 and (IGW_RS26550 or WP_000486382.1)) or (WP_000486382.1 or IGW_RS26550).
- (S)-3-Hydroxydecanoyl-CoA <=> trans-Dec-2-enoyl-CoA + H2O in the cytosol. 3-hydroxyacyl-CoA dehydratase (3-hydroxydecanoyl-CoA) (EC 4.2.1.17), encoded by WP_000454175.1 or WP_000911293.1 or WP_000025004.1 or WP_000914178.1 or WP_000787369.1 or IGW_RS01880 or WP_000939802.1 or WP_000445570.1.
- 3-Oxododecanoyl-CoA + H+ + NADH <=> (S)-3-Hydroxydodecanoyl-CoA + NAD+ in the cytosol. 3-hydroxyacyl-CoA dehydrogenase (3-oxododecanoyl-CoA) (EC 1.1.1.35), encoded by ((IGW_RS26550 or WP_000486382.1) and IGW_RS26550) or (IGW_RS26550 or WP_000486382.1).
- (S)-3-Hydroxydodecanoyl-CoA <=> trans-Dodec-2-enoyl-CoA + H2O in the cytosol. 3-hydroxyacyl-CoA dehydratase (3-hydroxydodecanoyl-CoA) (EC 4.2.1.17), encoded by WP_000939802.1 or IGW_RS01880 or WP_000787369.1 or WP_000914178.1 or WP_000025004.1 or WP_000911293.1 or WP_000454175.1 or WP_000445570.1.
- 3-Oxotetradecanoyl-CoA + H+ + NADH <=> (S)-3-Hydroxytetradecanoyl-CoA + NAD+ in the cytosol. 3-hydroxyacyl-CoA dehydrogenase (3-oxotetradecanoyl-CoA) (EC 1.1.1.35), encoded by ((IGW_RS26550 or WP_000486382.1) and IGW_RS26550) or (WP_000486382.1 or IGW_RS26550).
- (S)-3-Hydroxytetradecanoyl-CoA <=> H2O + trans-Tetradec-2-enoyl-CoA in the cytosol. 3-hydroxyacyl-CoA dehydratase (3-hydroxytetradecanoyl-CoA) (EC 4.2.1.17), encoded by WP_000911293.1 or WP_000454175.1 or WP_000025004.1 or IGW_RS01880 or WP_000939802.1 or WP_000914178.1 or WP_000787369.1 or WP_000445570.1.
- 3-oxopalmitoyl-CoA(4-) + H+ + NADH <=> (S)-3-Hydroxyhexadecanoyl-CoA + NAD+ in the cytosol. 3-hydroxyacyl-CoA dehydrogenase (3-oxohexadecanoyl-CoA) (EC 1.1.1.35), encoded by (IGW_RS26550 and (WP_000486382.1 or IGW_RS26550)) or (IGW_RS26550 or WP_000486382.1).
- (S)-3-Hydroxyhexadecanoyl-CoA <=> H2O + trans-Hexadec-2-enoyl-CoA in the cytosol. 3-hydroxyacyl-CoA dehydratase (3-hydroxyhexadecanoyl-CoA) (EC 4.2.1.17), encoded by WP_000025004.1 or WP_000454175.1 or WP_000911293.1 or WP_000787369.1 or WP_000914178.1 or WP_000939802.1 or IGW_RS01880 or WP_000445570.1.
- (3S)-3-Hydroxyadipyl-CoA + NAD+ => H+ + NADH + 3-Oxoadipyl-CoA in the cytosol. 3-hydroxyadipyl-CoA dehydrogenase (NADH) (EC 1.1.1.35), encoded by (IGW_RS26550 and (WP_000486382.1 or IGW_RS26550)) or (WP_000486382.1 or IGW_RS26550).
- Acetyl-ACP + H+ + Malonyl-[acyl-carrier protein] => acyl carrier protein + Acetoacetyl-ACP + CO2 in the cytosol. beta-ketoacyl-ACP synthase (EC 2.3.1.41), encoded by (IGW_RS15375 or IGW_RS18390) and IGW_RS18385.
- Acetoacetyl-ACP + H+ + NADPH <=> (3R)-3-Hydroxyacyl-[acyl-carrier protein] + NADP+ in the cytosol. 3-oxoacyl-[acyl-carrier-protein] reductase (n-C4:0) (EC 1.1.1.100), encoded by IGW_RS04435 or IGW_RS01365 or IGW_RS07060 or IGW_RS08760 or IGW_RS23305 or IGW_RS12850 or IGW_RS05285 or IGW_RS14810.
- (3R)-3-Hydroxyacyl-[acyl-carrier protein] => But-2-enoyl-[acyl-carrier protein] + H2O in the cytosol. 3-hydroxyacyl-[acyl-carrier-protein] dehydratase (n-C4:0) (EC 4.2.1.59), no gene assigned.
- But-2-enoyl-[acyl-carrier protein] + H+ + NADH => Butyryl-ACP (n-C4:0ACP) + NAD+ in the cytosol. enoyl-[acyl-carrier-protein] reductase (NADH) (n-C4:0) (EC 1.3.1.9), encoded by IGW_RS18170.
- Butyryl-ACP (n-C4:0ACP) + H+ + Malonyl-[acyl-carrier protein] => 3-Oxohexanoyl-[acyl-carrier protein] + acyl carrier protein + CO2 in the cytosol. 3-oxoacyl-[acyl-carrier-protein] synthase (n-C6:0) (EC 2.3.1.41), encoded by (IGW_RS18390 or IGW_RS15375) and IGW_RS18385.
- 3-Oxohexanoyl-[acyl-carrier protein] + H+ + NADPH <=> (R)-3-Hydroxyhexanoyl-[acyl-carrier protein] + NADP+ in the cytosol. 3-oxoacyl-[acyl-carrier-protein] reductase (n-C6:0) (EC 1.1.1.100), encoded by IGW_RS14810 or IGW_RS12850 or IGW_RS05285 or IGW_RS07060 or IGW_RS01365 or IGW_RS08760 or IGW_RS23305 or IGW_RS04435.
- (R)-3-Hydroxyhexanoyl-[acyl-carrier protein] => H2O + trans-Hex-2-enoyl-[acyl-carrier protein] in the cytosol. 3-hydroxyacyl-[acyl-carrier-protein] dehydratase (n-C6:0) (EC 4.2.1.59), no gene assigned.
- H+ + NADH + trans-Hex-2-enoyl-[acyl-carrier protein] => Hexanoyl-ACP (n-C6:0ACP) + NAD+ in the cytosol. enoyl-[acyl-carrier-protein] reductase (NADH) (n-C6:0) (EC 1.3.1.9), encoded by IGW_RS18170.
- H+ + Hexanoyl-ACP (n-C6:0ACP) + Malonyl-[acyl-carrier protein] => 3-Oxooctanoyl-[acyl-carrier protein] + acyl carrier protein + CO2 in the cytosol. 3-oxoacyl-[acyl-carrier-protein] synthase (n-C8:0) (EC 2.3.1.41), encoded by (IGW_RS15375 or IGW_RS18390) and IGW_RS18385.
- 3-Oxooctanoyl-[acyl-carrier protein] + H+ + NADPH <=> (R)-3-Hydroxyoctanoyl-[acyl-carrier protein] + NADP+ in the cytosol. 3-oxoacyl-[acyl-carrier-protein] reductase (n-C8:0) (EC 1.1.1.100), encoded by IGW_RS14810 or IGW_RS05285 or IGW_RS12850 or IGW_RS08760 or IGW_RS23305 or IGW_RS07060 or IGW_RS01365 or IGW_RS04435.
- (R)-3-Hydroxyoctanoyl-[acyl-carrier protein] => H2O + trans-Oct-2-enoyl-[acyl-carrier protein] in the cytosol. 3-hydroxyacyl-[acyl-carrier-protein] dehydratase (n-C8:0) (EC 4.2.1.59), no gene assigned.
- H+ + NADH + trans-Oct-2-enoyl-[acyl-carrier protein] => NAD+ + Octanoyl-ACP (n-C8:0ACP) in the cytosol. enoyl-[acyl-carrier-protein] reductase (NADH) (n-C8:0) (EC 1.3.1.9), encoded by IGW_RS18170.
- H+ + Malonyl-[acyl-carrier protein] + Octanoyl-ACP (n-C8:0ACP) => 3-Oxodecanoyl-[acyl-carrier protein] + acyl carrier protein + CO2 in the cytosol. 3-oxoacyl-[acyl-carrier-protein] synthase (n-C10:0) (EC 2.3.1.41), encoded by (IGW_RS15375 or IGW_RS18390) and IGW_RS18385.
- 3-Oxodecanoyl-[acyl-carrier protein] + H+ + NADPH <=> (R)-3-Hydroxydecanoyl-[acyl-carrier protein] + NADP+ in the cytosol. 3-oxoacyl-[acyl-carrier-protein] reductase (n-C10:0) (EC 1.1.1.100), encoded by IGW_RS12850 or IGW_RS05285 or IGW_RS14810 or IGW_RS04435 or IGW_RS08760 or IGW_RS23305 or IGW_RS07060 or IGW_RS01365.
- (R)-3-Hydroxydecanoyl-[acyl-carrier protein] => H2O + trans-Dec-2-enoyl-[acyl-carrier protein] in the cytosol. 3-hydroxyacyl-[acyl-carrier-protein] dehydratase (n-C10:0) (EC 4.2.1.59), no gene assigned.
- H+ + NADH + trans-Dec-2-enoyl-[acyl-carrier protein] => Decanoyl-ACP (n-C10:0ACP) + NAD+ in the cytosol. enoyl-[acyl-carrier-protein] reductase (NADH) (n-C10:0) (EC 1.3.1.9), encoded by IGW_RS18170.
- Decanoyl-ACP (n-C10:0ACP) + H+ + Malonyl-[acyl-carrier protein] => 3-Oxododecanoyl-[acyl-carrier protein] + acyl carrier protein + CO2 in the cytosol. 3-oxoacyl-[acyl-carrier-protein] synthase (n-C12:0) (EC 2.3.1.41), encoded by IGW_RS18385 and (IGW_RS18390 or IGW_RS15375).
- 3-Oxododecanoyl-[acyl-carrier protein] + H+ + NADPH <=> (R)-3-Hydroxydodecanoyl-[acyl-carrier protein] + NADP+ in the cytosol. 3-oxoacyl-[acyl-carrier-protein] reductase (n-C12:0) (EC 1.1.1.100), encoded by IGW_RS14810 or IGW_RS05285 or IGW_RS12850 or IGW_RS07060 or IGW_RS01365 or IGW_RS23305 or IGW_RS08760 or IGW_RS04435.
- (R)-3-Hydroxydodecanoyl-[acyl-carrier protein] => H2O + trans-Dodec-2-enoyl-[acyl-carrier protein] in the cytosol. 3-hydroxyacyl-[acyl-carrier-protein] dehydratase (n-C12:0) (EC 4.2.1.59), no gene assigned.
- H+ + NADH + trans-Dodec-2-enoyl-[acyl-carrier protein] => Dodecanoyl-ACP (n-C12:0ACP) + NAD+ in the cytosol. enoyl-[acyl-carrier-protein] reductase (NADH) (n-C12:0) (EC 1.3.1.9), encoded by IGW_RS18170.
- Dodecanoyl-ACP (n-C12:0ACP) + H+ + Malonyl-[acyl-carrier protein] => 3-Oxotetradecanoyl-[acyl-carrier protein] + acyl carrier protein + CO2 in the cytosol. 3-oxoacyl-[acyl-carrier-protein] synthase (n-C14:0) (EC 2.3.1.41), encoded by IGW_RS18385 and (IGW_RS18390 or IGW_RS15375).
- 3-Oxotetradecanoyl-[acyl-carrier protein] + H+ + NADPH <=> (R)-3-Hydroxytetradecanoyl-[acyl-carrier protein] + NADP+ in the cytosol. 3-oxoacyl-[acyl-carrier-protein] reductase (n-C14:0) (EC 1.1.1.100), encoded by IGW_RS12850 or IGW_RS05285 or IGW_RS14810 or IGW_RS04435 or IGW_RS07060 or IGW_RS01365 or IGW_RS23305 or IGW_RS08760.
- (R)-3-Hydroxytetradecanoyl-[acyl-carrier protein] => H2O + trans-Tetradec-2-enoyl-[acyl-carrier protein] in the cytosol. 3-hydroxyacyl-[acyl-carrier-protein] dehydratase (n-C14:0) (EC 4.2.1.59), no gene assigned.
- H+ + NADH + trans-Tetradec-2-enoyl-[acyl-carrier protein] => Myristoyl-ACP (n-C14:0ACP) + NAD+ in the cytosol. enoyl-[acyl-carrier-protein] reductase (NADH) (n-C14:0) (EC 1.3.1.9), encoded by IGW_RS18170.
- H+ + Malonyl-[acyl-carrier protein] + Myristoyl-ACP (n-C14:0ACP) => 3-Oxohexadecanoyl-[acyl-carrier protein] + acyl carrier protein + CO2 in the cytosol. 3-oxoacyl-[acyl-carrier-protein] synthase (n-C16:0) (EC 2.3.1.41), encoded by (IGW_RS15375 or IGW_RS18390) and IGW_RS18385.
- 3-Oxohexadecanoyl-[acyl-carrier protein] + H+ + NADPH <=> R-3-hydroxypalmitoyl-[acyl-carrier protein] + NADP+ in the cytosol. 3-oxoacyl-[acyl-carrier-protein] reductase (n-C16:0) (EC 1.1.1.100), encoded by IGW_RS14810 or IGW_RS05285 or IGW_RS12850 or IGW_RS23305 or IGW_RS08760 or IGW_RS01365 or IGW_RS07060 or IGW_RS04435.
- R-3-hydroxypalmitoyl-[acyl-carrier protein] => H2O + trans-Hexadec-2-enoyl-[acyl-carrier protein] in the cytosol. 3-hydroxyacyl-[acyl-carrier-protein] dehydratase (n-C16:0) (EC 4.2.1.59), no gene assigned.
- H+ + NADH + trans-Hexadec-2-enoyl-[acyl-carrier protein] => NAD+ + Palmitoyl-ACP (n-C16:0ACP) in the cytosol. enoyl-[acyl-carrier-protein] reductase (NADH) (n-C16:0) (EC 1.3.1.9), encoded by IGW_RS18170.
- H+ + Malonyl-[acyl-carrier protein] + Palmitoyl-ACP (n-C16:0ACP) => 3-Oxooctadecanoyl-[acyl-carrier protein] + acyl carrier protein + CO2 in the cytosol. 3-oxoacyl-[acyl-carrier-protein] synthase (n-C18:0) (EC 2.3.1.41), encoded by (IGW_RS18390 or IGW_RS15375) and IGW_RS18385.
- 3-Oxooctadecanoyl-[acyl-carrier protein] + H+ + NADPH <=> (R)-3-Hydroxyoctadecanoyl-[acyl-carrier protein] + NADP+ in the cytosol. 3-oxoacyl-[acyl-carrier-protein] reductase (n-C18:0) (EC 1.1.1.100), encoded by IGW_RS23305 or IGW_RS08760 or IGW_RS07060 or IGW_RS01365 or IGW_RS04435 or IGW_RS14810 or IGW_RS05285 or IGW_RS12850.
- (R)-3-Hydroxyoctadecanoyl-[acyl-carrier protein] => H2O + trans-octadec-2-enoyl-[acyl-carrier protein] in the cytosol. 3-hydroxyacyl-[acyl-carrier-protein] dehydratase (n-C18:0) (EC 4.2.1.59), no gene assigned.
- H+ + NADH + trans-octadec-2-enoyl-[acyl-carrier protein] => NAD+ + Octadecanoyl-ACP (n-C18:0ACP) in the cytosol. enoyl-[acyl-carrier-protein] reductase (NADH) (n-C18:0) (EC 1.3.1.9), encoded by IGW_RS18170.
- arachidyl coenzyme A + H2O <=> arachidate + CoA + H+ in the cytosol. Palmitoyl Coenzyme A Hydrolase, encoded by WP_000495810.1.